One subsystem of Alcanivorax-pacificus (paromita98/RECONSTRUCTION-OF-GENOME-SCALE-METABOLIC-MODEL), a genome-scale metabolic model of Isoalcanivorax pacificus: 17 reactions and 4 genes.

1. ATP:2'-deoxy-5-hydroxymethylcytidine-5'-diphosphate phosphotransferase, EC 2.7.4.6
   ATP + 2'-Deoxy-5-hydroxymethylcytidine-5'-diphosphate <-> ADP + 2'-Deoxy-5-hydroxymethylcytidine-5'-triphosphate  (cytosol)
   Genes: NZ_CP004387_1_794327_794755
   KEGG R00139; MetaNetX MNXR106405

2. ATP:UDP phosphotransferase, EC 2.7.4.6
   ATP + UDP <-> ADP + UTP  (cytosol)
   Genes: NZ_CP004387_1_794327_794755
   KEGG R00156; MetaNetX MNXR101935

3. UTP:ammonia ligase(ADP-forming), EC 6.3.4.2
   NH3 + ATP + UTP -> Phosphate + 2 H+ + ADP + CTP  (cytosol)
   Genes: NZ_CP004387_1_2722435_2720819
   KEGG R00571; MetaNetX MNXR96944

4. ATP:CDP phosphotransferase, EC 2.7.4.6
   ATP + CDP <-> ADP + CTP  (cytosol)
   Genes: NZ_CP004387_1_794327_794755
   KEGG R00570; MetaNetX MNXR101936

5. UTP:L-glutamine amido-ligase (ADP-forming), EC 6.3.4.2
   H2O + ATP + L-Glutamine + UTP -> Phosphate + 2 H+ + ADP + L-Glutamate + CTP  (cytosol)
   Genes: NZ_CP004387_1_2722435_2720819
   KEGG R00573; MetaNetX MNXR96945

6. ATP:UMP phosphotransferase, EC 2.7.4.22, 2.7.4.14, 2.7.4.5
   H+ + ATP + UMP <-> ADP + UDP  (cytosol)
   Genes: NZ_CP004387_1_2746207_2745452
   KEGG R00158; MetaNetX MNXR105118

7. ATP:GDP phosphotransferase, EC 2.7.4.6
   ATP + GDP <-> ADP + GTP  (cytosol)
   Genes: NZ_CP004387_1_794327_794755
   KEGG R00330; MetaNetX MNXR96119

8. ATP:nucleoside-diphosphate phosphotransferase, EC 2.7.4.6
   ATP + NDP <-> ADP + NTP  (cytosol)
   Genes: NZ_CP004387_1_794327_794755
   KEGG R00331; MetaNetX MNXR106478

9. ATP:CMP phosphotransferase, EC 2.7.4.22, 2.7.4.14, 2.7.4.5
   H+ + ATP + CMP -> ADP + CDP  (cytosol)
   Genes: NZ_CP004387_1_2379476_2378829 or NZ_CP004387_1_2746207_2745452
   KEGG R00512; MetaNetX MNXR97047

10. ATP:IDP phosphotransferase, EC 2.7.4.6
   ATP + IDP <-> ADP + ITP  (cytosol)
   Genes: NZ_CP004387_1_794327_794755
   KEGG R00722; MetaNetX MNXR101941

11. ATP:dADP phosphotransferase, EC 2.7.4.6
   ATP + dADP <-> ADP + dATP  (cytosol)
   Genes: NZ_CP004387_1_794327_794755
   KEGG R01137; MetaNetX MNXR101940

12. ATP:dCMP phosphotransferase, EC 2.7.4.22, 2.7.4.14, 2.7.4.5
   H+ + ATP + dCMP <-> ADP + dCDP  (cytosol)
   Genes: NZ_CP004387_1_2379476_2378829 or NZ_CP004387_1_2746207_2745452
   KEGG R01665; MetaNetX MNXR97053

13. ATP:dCDP phosphotransferase, EC 2.7.4.6
   ATP + dCDP <-> ADP + dCTP  (cytosol)
   Genes: NZ_CP004387_1_794327_794755
   KEGG R02326; MetaNetX MNXR101939

14. ATP:dGDP phosphotransferase, EC 2.7.4.6
   ATP + dGDP <-> ADP + dGTP  (cytosol)
   Genes: NZ_CP004387_1_794327_794755
   KEGG R01857; MetaNetX MNXR96118

15. ATP:dTDP phosphotransferase, EC 2.7.4.6
   ATP + dTDP <-> ADP + TTP  (cytosol)
   Genes: NZ_CP004387_1_794327_794755
   KEGG R02093; MetaNetX MNXR101937

16. ATP:dUDP phosphotransferase, EC 2.7.4.6
   ATP + dUDP <-> ADP + dUTP  (cytosol)
   Genes: NZ_CP004387_1_794327_794755
   KEGG R02331; MetaNetX MNXR101938

17. ATP:dIDP phosphotransferase, EC 2.7.4.6
   ATP + dIDP <-> ADP + dITP  (cytosol)
   Genes: NZ_CP004387_1_794327_794755
   KEGG R03530; MetaNetX MNXR101934

Genes: NZ_CP004387_1_794327_794755, NZ_CP004387_1_2746207_2745452, NZ_CP004387_1_2379476_2378829, NZ_CP004387_1_2722435_2720819

Subsystem: UTP and CTP de novo biosynthesis